Pathway: Methane metabolism - Salmonella enterica subsp. enterica serovar Schwarzengrund
KEGG pathway sew00680
Organism: Salmonella enterica subsp. enterica serovar Schwarzengrund (Prokaryotes > Bacteria > Enterobacteria > Salmonella)
Projected from a reference pathway through KEGG orthologs, so not all of it need apply to this organism.
Class: Metabolism > Energy metabolism

Serine biosynthesis, glycerate-3P => serine (module M00020, complete in this genome)
1) 3-Phospho-D-glycerate => 3-Phosphonooxypyruvate. 3-Phospho-D-glycerate + NAD+ <=> 3-Phosphonooxypyruvate + NADH + H+ (R01513, EC 1.1.1.95). Catalysed by D-3-phosphoglycerate dehydrogenase / 2-oxoglutarate reductase: serA (SeSA_A3235).
2) 3-Phosphonooxypyruvate => O-Phospho-L-serine. O-Phospho-L-serine + 2-Oxoglutarate <=> 3-Phosphonooxypyruvate + L-Glutamate (R04173, EC 2.6.1.52). Catalysed by phosphoserine aminotransferase: serC (SeSA_A1090).
3) O-Phospho-L-serine => L-Serine. O-Phospho-L-serine + H2O <=> L-Serine + Orthophosphate (R00582, EC 3.1.3.3). Catalysed by phosphoserine phosphatase: SeSA_A4829.

Formaldehyde assimilation, xylulose monophosphate pathway (module M00344, partly present)
1) Formaldehyde => Glycerone. Reaction R01440. No gene is listed for this step.
2) Glycerone => Glycerone phosphate. Reaction R01011. No gene is listed for this step.
3) Glycerone phosphate <=> D-Fructose 1,6-bisphosphate. D-Fructose 1,6-bisphosphate <=> Glycerone phosphate + D-Glyceraldehyde 3-phosphate (R01068, EC 4.1.2.13). Catalysed by fructose-bisphosphate aldolase, class II: fbaA (SeSA_A3241).
4) D-Fructose 1,6-bisphosphate => D-Fructose 6-phosphate. D-Fructose 1,6-bisphosphate + H2O <=> D-Fructose 6-phosphate + Orthophosphate (R00762, EC 3.1.3.11). Catalysed by fructose-1,6-bisphosphatase II: glpX1 (SeSA_A4301), glpX (SeSA_A3251); fructose-1,6-bisphosphatase I: fbp (SeSA_A4684).

Further reactions
- Glycine => L-Serine. 5,10-Methylenetetrahydrofolate + Glycine + H2O <=> Tetrahydrofolate + L-Serine (R00945, EC 2.1.2.1). Catalysed by glycine hydroxymethyltransferase: glyA (SeSA_A2796).
- 2-Phospho-D-glycerate <=> Phosphoenolpyruvate. 2-Phospho-D-glycerate <=> Phosphoenolpyruvate + H2O (R00658, EC 4.2.1.11). Catalysed by enolase 1/2/3: eno (SeSA_A3110).
- Phosphoenolpyruvate => Oxaloacetate. Orthophosphate + Oxaloacetate <=> H2O + Phosphoenolpyruvate + CO2 (R00345, EC 4.1.1.31). Catalysed by phosphoenolpyruvate carboxylase: ppc (SeSA_A4329).
- Oxaloacetate => (S)-Malate. (S)-Malate + NAD+ <=> Oxaloacetate + NADH + H+ (R00342, EC 1.1.1.37). Catalysed by malate dehydrogenase: mdh (SeSA_A3551).
- Acetate <=> Acetyl phosphate. ATP + Acetate <=> ADP + Acetyl phosphate (R00315, EC 2.7.2.1). Catalysed by acetate kinase: ackA (SeSA_A2566).
- Acetyl phosphate <=> Acetyl-CoA. Acetyl-CoA + Orthophosphate <=> CoA + Acetyl phosphate (R00230, EC 2.3.1.8). Catalysed by phosphate acetyltransferase: pta (SeSA_A2567).
- Acetate <=> Acetyl-CoA. ATP + Acetate + CoA <=> AMP + Diphosphate + Acetyl-CoA (R00235, EC 6.2.1.1). Catalysed by acetyl-CoA synthetase: acsA (SeSA_A4528).
- (2R)-3-Sulfolactate => 3-Sulfopyruvate. (2R)-3-Sulfolactate + NAD+ <=> 3-Sulfopyruvate + NADH + H+ (R07136, EC 1.1.1.37). Catalysed by malate dehydrogenase: mdh.
- D-Fructose 6-phosphate => D-Fructose 1,6-bisphosphate. ATP + D-Fructose 6-phosphate <=> ADP + D-Fructose 1,6-bisphosphate (R00756, EC 2.7.1.11). Catalysed by 6-phosphofructokinase 1: pfkA (SeSA_A4279); 6-phosphofructokinase 2: pfkB (SeSA_A1423).
- L-Serine => 5,10-Methylenetetrahydromethanopterin. L-Serine + 5,6,7,8-Tetrahydromethanopterin <=> 5,10-Methylenetetrahydromethanopterin + Glycine + H2O (R09099, EC 2.1.2.1). Catalysed by glycine hydroxymethyltransferase: glyA.
- 2-Phospho-D-glycerate <=> 3-Phospho-D-glycerate (R01518, EC 5.4.2.11, 5.4.2.12). Catalysed by 2,3-bisphosphoglycerate-dependent phosphoglycerate mutase: gpmA (SeSA_A0922); 2,3-bisphosphoglycerate-independent phosphoglycerate mutase: gpmI (SeSA_A3903); 2,3-bisphosphoglycerate-dependent phosphoglycerate mutase: SeSA_A4836.
- Formate => CO2. Formate + NAD+ <=> H+ + CO2 + NADH (R00519, EC 1.17.1.9). Catalysed by formate dehydrogenase iron-sulfur subunit: fdoH (SeSA_A4249); formate dehydrogenase subunit gamma: fdoI (SeSA_A4248).
- Pyruvate => Phosphoenolpyruvate. ATP + Pyruvate + H2O <=> AMP + Phosphoenolpyruvate + Orthophosphate (R00199, EC 2.7.9.2). Catalysed by pyruvate, water dikinase: ppsA (SeSA_A1445).
- S-(Hydroxymethyl)glutathione => S-Formylglutathione. S-(Hydroxymethyl)glutathione + NAD+ <=> S-Formylglutathione + NADH + H+ (R06983, EC 1.1.1.284). Catalysed by S-(hydroxymethyl)glutathione dehydrogenase / alcohol dehydrogenase: SeSA_A1746.
- S-Formylglutathione => Formate. S-Formylglutathione + H2O <=> Formate + Glutathione (R00527, EC 3.1.2.12). Catalysed by S-formylglutathione hydrolase: fghA (SeSA_A2433).
- Trimethylamine N-oxide => Trimethylamine. Trimethylamine + 2 Ferricytochrome c + H2O <=> Trimethylamine N-oxide + 2 Ferrocytochrome c + 2 H+ (R02560, EC 1.7.2.3). Catalysed by trimethylamine-N-oxide reductase (cytochrome c): torA (SeSA_A4033).

Other genes on the map
- torC (SeSA_A4034): trimethylamine-N-oxide reductase c-type cytochrome TorC [K03532]
- SeSA_A4032: chaperone protein TorD [K03533]

Modules complete in this genome
- Serine biosynthesis, glycerate-3P => serine (M00020)
